Lipopolysaccharide biosynthesis in Bacillus cereus BMG1 7
Subsystem of AGORA2 Bacillus cereus BMG1 7, a genome-scale metabolic model of Bacillus cereus BMG1 7, version 2.01. It holds 3 reactions and 4 genes.

- D-Glycero-D-manno-heptose 1,7-bisphosphate + H2O -> D-Glycero-D-manno-heptose 1-phosphate + phosphate in the cytosol. D-glycero-D-manno-heptose 1,7-bisphosphate phosphatase (EC 3.1.3.82, 3.1.3.83), encoded by IES_RS29710.
- CTP + 3-Deoxy-D-manno-2-octulosonate -> CMP-3-deoxy-D-manno-octulosonate + Diphosphate in the cytosol. 3-deoxy-manno-octulosonate cytidylyltransferase (EC 2.7.7.38), encoded by WP_000813592.1 or IES_RS07210.
- dTDP-4-dehydro-6-deoxy-L-mannose(2-) + H+ + NADPH <-> dTDP-L-rhamnose + NADP+ in the cytosol. dTDP-4-dehydrorhamnose reductase, reversible (EC 1.1.1.133), encoded by IES_RS19635 or IES_RS19635.

Genes: IES_RS29710, WP_000813592.1, IES_RS07210, IES_RS19635